One subsystem of KBase model GCF_001700965.1, a genome-scale metabolic model of Stenotrophomonas nitritireducens: 12 reactions and 10 genes.
The model file names no subsystems; reactions are grouped by the subsystem or pathway that their identifiers have in BiGG, VMH, KEGG or MetaCyc, so a group may be only a fragment of its pathway.

1. Nicotinamide ribonucleotide phosphohydrolase, EC 3.1.3.5
   H2O + Nicotinamide ribonucleotide → Phosphate + N-Ribosylnicotinamide  (cytosol)
   Genes: BCV67_RS01355
   KEGG R02323

2. Nicotinamide amidohydrolase, EC 3.5.1.19, 3.5.1.4
   H2O + Nicotinamide → NH3 + Niacin  (cytosol)
   Genes: BCV67_RS10960
   KEGG R01268

3. Nicotinate D-ribonucleotide:diphosphate phosphoribosyltransferase, EC 2.4.2.11
   PPi + Nicotinate ribonucleotide ⇌ PRPP + Niacin  (cytosol)
   Genes: BCV67_RS12940
   KEGG R01724

4. Nicotinate-nucleotide:pyrophosphate phosphoribosyltransferase (carboxylating), EC 2.4.2.19
   H+ + PRPP + Quinolinate → CO2 + PPi + Nicotinate ribonucleotide  (cytosol)
   Genes: BCV67_RS02800
   KEGG R03348

5. Nicotinate D-ribonucleotide phosphohydrolase, EC 3.1.3.5
   H2O + Nicotinate ribonucleotide → Phosphate + Nicotinate D-ribonucleoside  (cytosol)
   Genes: BCV67_RS01355
   KEGG R03346

6. ATP:nicotinamide-nucleotide adenylyltransferase, EC 2.7.7.1, 2.7.7.18
   ATP + Nicotinate ribonucleotide ⇌ PPi + Deamido-NAD  (cytosol)
   Genes: BCV67_RS16490
   KEGG R03005

7. Deamido-NAD+:L-glutamine amido-ligase (AMP-forming), EC 6.3.5.1
   H2O + ATP + L-Glutamine + Deamido-NAD → NAD + PPi + AMP + L-Glutamate + 2 H+  (cytosol)
   Genes: BCV67_RS04865
   KEGG R00257

8. deamido-NAD+:ammonia ligase (AMP-forming), EC 6.3.1.5, 6.3.5.1
   ATP + NH3 + Deamido-NAD → NAD + PPi + AMP + 2 H+  (cytosol)
   Genes: BCV67_RS04865
   KEGG R00189

9. NADPH:NAD+ oxidoreductase (B-specific), EC 1.6.1.1, 1.6.1.2, 1.6.1.3
   NAD + NADPH ⇌ NADH + NADP  (cytosol)
   Genes: (BCV67_RS13745 and BCV67_RS13765) or BCV67_RS13775
   KEGG R00112

10. ATP:NAD+ 2'-phosphotransferase, EC 2.7.1.23
   ATP + NAD ⇌ NADP + ADP + H+  (cytosol)
   Genes: BCV67_RS01360
   KEGG R00104

11. L-aspartate:NAD+ oxidoreductase (deaminating), EC 1.4.1.21
   NAD + L-Aspartate → NADH + 2 H+ + Iminoaspartate  (cytosol)
   KEGG R07410

12. glycerone phosphate:iminosuccinate alkyltransferase (cyclizing), EC 2.5.1.72
   Glycerone-phosphate + Iminoaspartate → 2 H2O + Phosphate + Quinolinate  (cytosol)
   KEGG R04292

Genes: BCV67_RS01355, BCV67_RS04865, BCV67_RS02800, BCV67_RS10960, BCV67_RS16490, BCV67_RS13745, BCV67_RS13765, BCV67_RS13775, BCV67_RS12940, BCV67_RS01360

Subsystem: Nicotinate and nicotinamide metabolism